One subsystem of GCA_042849935.1 (dienerlab/2026_strain_course), a genome-scale metabolic model of an organism or community that the file does not name: 5 reactions and 4 genes.

- H2O + NAD + Benzaldehyde ⇌ 2 H+ + NADH + Benzoate in the cytosol. Benzaldehyde:NAD+ oxidoreductase (EC 1.2.1.29), no gene assigned.
- H2O + NAD + Gentisate aldehyde ⇌ 2 H+ + NADH + Gentisate in the cytosol. Gentisate aldehyde:NAD+ oxidoreductase (EC 1.2.1.29), no gene assigned.
- H2O + NAD + 4-Hydroxyphenylacetaldehyde ⇌ 2 H+ + NADH + 4-Hydroxyphenylacetate in the cytosol. 4-Hydroxyphenylacetaldehyde:NAD+ oxidoreductase (EC 1.2.1.29), no gene assigned.
- H2O + NAD + Protocatechuatealdehyde ⇌ 2 H+ + NADH + Homoprotocatechuate in the cytosol. 3,4-Dihydroxyphenylacetaldehyde:NAD+ oxidoreductase (EC 1.2.1.3), encoded by BAABZL010000001_1_3735 or BAABZL010000001_1_4025 or BAABZL010000001_1_5797 or BAABZL010000001_1_5798.
- H2O + NAD + Cuminaldehyde ⇌ 2 H+ + NADH + p-Cumate in the cytosol. p-cumic aldehyde:NAD+ oxidoreductase (EC 1.2.1.29), no gene assigned.

Genes: BAABZL010000001_1_3735, BAABZL010000001_1_4025, BAABZL010000001_1_5797, BAABZL010000001_1_5798

Subsystem: (-)-dehydrodiconiferyl alcohol degradation